A KEGG organism pathway
Organism: Rhodococcus sp. WB9 (Prokaryotes > Bacteria > Actinomycetota > Rhodococcus) (part 4 of 10)
Projected from a reference pathway through KEGG orthologs, so not all of it need apply to this organism.

Reaction sequence 42
(2) 4-Aminobutanoate <=> Succinate semialdehyde. 4-Aminobutanoate + 2-Oxoglutarate <=> Succinate semialdehyde + L-Glutamate (R01648, EC 2.6.1.19). Catalysed by 4-aminobutyrate aminotransferase: FND50_04935; 4-aminobutyrate aminotransferase / (S)-3-amino-2-methylpropionate transaminase / 5-aminovalerate transaminase: gabT (FND50_10325).
(3) Succinate semialdehyde <=> Succinate. Succinate semialdehyde + NAD+ + H2O <=> Succinate + NADH + H+ (R00713, EC 1.2.1.16). Catalysed by succinate-semialdehyde dehydrogenase / glutarate-semialdehyde dehydrogenase: FND50_01975, FND50_04930, FND50_10170, FND50_10315, FND50_20860, FND50_28130. Alternatively: Succinate semialdehyde + NADP+ + H2O <=> Succinate + NADPH + H+ (R00714, EC 1.2.1.16, 1.2.1.79). Catalysed by succinate-semialdehyde dehydrogenase / glutarate-semialdehyde dehydrogenase: FND50_01975, FND50_04930, FND50_10170, FND50_10315, FND50_20860, FND50_28130.

Reaction sequence 43
(1) L-Methionine <=> S-Adenosyl-L-methionine. Orthophosphate + Diphosphate + S-Adenosyl-L-methionine <=> ATP + L-Methionine + H2O (R00177, EC 2.5.1.6). Catalysed by S-adenosylmethionine synthetase: FND50_17890.
(2) S-Adenosyl-L-methionine <=> S-Adenosyl-L-homocysteine. S-Adenosyl-L-methionine + DNA cytosine <=> S-Adenosyl-L-homocysteine + 5-Methylcytosine in DNA (R04858, EC 2.1.1.37). Catalysed by DNA (cytosine-5)-methyltransferase 1: dcm (FND50_02975).
(3) S-Adenosyl-L-homocysteine <=> L-Homocysteine. S-Adenosyl-L-homocysteine + H2O <=> Adenosine + L-Homocysteine (R00192, EC 3.13.2.1). Catalysed by adenosylhomocysteinase: FND50_14155.
(4) L-Serine + L-Homocysteine <=> L-Cystathionine. L-Serine + L-Homocysteine <=> L-Cystathionine + H2O (R01290, EC 4.2.1.22). Catalysed by cystathionine beta-synthase: FND50_11535.

Reaction sequence 44
(1) IMP <=> N6-(1,2-Dicarboxyethyl)-AMP. GTP + IMP + L-Aspartate <=> GDP + Orthophosphate + N6-(1,2-Dicarboxyethyl)-AMP (R01135, EC 6.3.4.4). Catalysed by adenylosuccinate synthase: FND50_10085.
(2) N6-(1,2-Dicarboxyethyl)-AMP <=> AMP. N6-(1,2-Dicarboxyethyl)-AMP <=> Fumarate + AMP (R01083, EC 4.3.2.2). Catalysed by adenylosuccinate lyase: FND50_06755.
(3) AMP <=> ADP. ATP + AMP <=> 2 ADP (R00127, EC 2.7.4.3). Catalysed by adenylate kinase: FND50_13260, FND50_17020.
(4) ADP <=> ATP. ATP + NDP <=> ADP + Nucleoside triphosphate (R00331, EC 2.7.4.6). Catalysed by nucleoside-diphosphate kinase: FND50_24550.

Reaction sequence 45 (genes listed for only part of it)
(1) L-Histidine <=> Urocanate. L-Histidine <=> Urocanate + Ammonia (R01168, EC 4.3.1.3). Catalysed by histidine ammonia-lyase: hutH (FND50_28960), FND50_31290.
(2) Urocanate <=> 4-Imidazolone-5-propanoate. 4-Imidazolone-5-propanoate <=> Urocanate + H2O (R02914, EC 4.2.1.49). Catalysed by urocanate hydratase: hutU (FND50_06060).
(3) 4-Imidazolone-5-propanoate <=> N-Formimino-L-glutamate. 4-Imidazolone-5-propanoate + H2O <=> N-Formimino-L-glutamate (R02288, EC 3.5.2.7). Catalysed by imidazolonepropionase: FND50_06055.
(4) N-Formimino-L-glutamate <=> N-Formyl-L-glutamate. Reaction R02286. No gene is listed for this step.
(5) N-Formyl-L-glutamate <=> L-Glutamate. Reaction R00525. No gene is listed for this step.
* Alternative to steps 4-5: N-Formimino-L-glutamate <=> L-Glutamate. N-Formimino-L-glutamate + H2O <=> L-Glutamate + Formamide (R02285, EC 3.5.3.8). Catalysed by formiminoglutamase: hutG (FND50_06050).

Reaction sequence 46
(1) beta-D-Glucose 6-phosphate <=> D-Glucono-1,5-lactone 6-phosphate. Reaction R02736 (FND50_10550, FND50_18020, zwf), as in step 1 of reaction sequence 7.
(2) D-Glucono-1,5-lactone 6-phosphate <=> 6-Phospho-D-gluconate. Reaction R02035 (pgl), as in step 2 of reaction sequence 7.
(3) 6-Phospho-D-gluconate <=> 2-Dehydro-3-deoxy-6-phospho-D-gluconate. 6-Phospho-D-gluconate <=> 2-Dehydro-3-deoxy-6-phospho-D-gluconate + H2O (R02036, EC 4.2.1.12). Catalysed by phosphogluconate dehydratase: FND50_30035.
(4) 2-Dehydro-3-deoxy-6-phospho-D-gluconate <=> D-Glyceraldehyde 3-phosphate + Pyruvate (R05605, EC 4.1.2.14). Catalysed by 2-dehydro-3-deoxyphosphogluconate aldolase / (4S)-4-hydroxy-2-oxoglutarate aldolase: eda (FND50_30030), FND50_30640, FND50_31545.

Reaction sequence 47
(1) alpha-D-Glucose <=> alpha-D-Glucose 6-phosphate. Reaction R01786 (FND50_03630, FND50_08660, FND50_23555, FND50_24770), as in step 1 of reaction sequence 9. Alternatively: Reaction R02189 (FND50_16345), as in step 1 of reaction sequence 9.
(2) alpha-D-Glucose 6-phosphate <=> D-Glucose 1-phosphate. D-Glucose 1-phosphate <=> alpha-D-Glucose 6-phosphate (R00959, EC 5.4.2.2). Catalysed by phosphoglucomutase: FND50_14605.
(3) D-Glucose 1-phosphate <=> UDP-glucose. UTP + D-Glucose 1-phosphate <=> Diphosphate + UDP-glucose (R00289, EC 2.7.7.9). Catalysed by UTP--glucose-1-phosphate uridylyltransferase: FND50_10505.

Reaction sequence 48
(1) Choline <=> Betaine aldehyde. Choline + Oxygen <=> Betaine aldehyde + Hydrogen peroxide (R01022, EC 1.1.3.17). Catalysed by choline oxidase: FND50_27180, FND50_27545.
(2) Betaine aldehyde <=> Betaine. Betaine aldehyde + NAD+ + H2O <=> Betaine + NADH + 2 H+ (R02565, EC 1.2.1.8). Catalysed by betaine-aldehyde dehydrogenase: FND50_27190, FND50_27555, FND50_31785. Alternatively: Betaine aldehyde + NADP+ + H2O <=> Betaine + NADPH + 2 H+ (R02566, EC 1.2.1.8). Catalysed by betaine-aldehyde dehydrogenase: FND50_27190, FND50_27555, FND50_31785. Alternatively: Betaine aldehyde + Oxygen + H2O <=> Betaine + Hydrogen peroxide (R08211, EC 1.1.3.17). Catalysed by choline oxidase: FND50_27180, FND50_27545.

Reaction sequence 49
(1) Glycine + Lipoylprotein <=> [Protein]-S8-aminomethyldihydrolipoyllysine + CO2 (R03425, EC 1.4.4.2). Catalysed by glycine cleavage system P protein (glycine dehydrogenase): gcvP (FND50_22475), gcvP (FND50_32150).
(2) [Protein]-S8-aminomethyldihydrolipoyllysine + Tetrahydrofolate <=> Dihydrolipoylprotein + 5,10-Methylenetetrahydrofolate + Ammonia (R04125, EC 2.1.2.10). Catalysed by glycine cleavage system T protein (aminomethyltransferase): gcvT (FND50_23715), gcvT (FND50_32155).
(3) Dihydrolipoylprotein <=> Lipoylprotein. Dihydrolipoylprotein + NAD+ <=> Lipoylprotein + NADH + H+ (R03815, EC 1.8.1.4). Catalysed by dihydrolipoyl dehydrogenase: lpdA.
(4) From the substrate of step 2: Glycine + Tetrahydrofolate <=> Ammonia + 5,10-Methylenetetrahydrofolate. Glycine + Tetrahydrofolate + NAD+ <=> 5,10-Methylenetetrahydrofolate + Ammonia + CO2 + NADH + H+ (R01221, EC 1.4.1.27). Catalysed by glycine cleavage system P protein (glycine dehydrogenase): gcvP; dihydrolipoyl dehydrogenase: lpdA; glycine cleavage system T protein (aminomethyltransferase): gcvT; glycine cleavage system H protein: gcvH (FND50_22500), FND50_27290, gcvH (FND50_32160).

Reaction sequence 50
(1) D-Galactose <=> alpha-D-Galactose (R10619, EC 5.1.3.3). Catalysed by aldose 1-epimerase: FND50_07745.
(2) alpha-D-Galactose <=> alpha-D-Galactose 1-phosphate. ATP + alpha-D-Galactose <=> ADP + alpha-D-Galactose 1-phosphate (R01092, EC 2.7.1.6). Catalysed by galactokinase: galK (FND50_09740).
(3) alpha-D-Galactose 1-phosphate + UDP-glucose <=> UDP-alpha-D-galactose + D-Glucose 1-phosphate. UDP-glucose + alpha-D-Galactose 1-phosphate <=> D-Glucose 1-phosphate + UDP-alpha-D-galactose (R00955, EC 2.7.7.12). Catalysed by UDPglucose--hexose-1-phosphate uridylyltransferase: galT (FND50_09745).
(4) UDP-alpha-D-galactose <=> UDP-glucose. UDP-glucose <=> UDP-alpha-D-galactose (R00291, EC 5.1.3.2). Catalysed by UDP-glucose 4-epimerase: galE (FND50_09730), galE (FND50_16270), FND50_28515.

Reaction sequence 51
(1) Catechol <=> cis,cis-Muconate. Catechol + Oxygen <=> cis,cis-Muconate (R00817, EC 1.13.11.1). Catalysed by catechol 1,2-dioxygenase: catA (FND50_30060), catA (FND50_30880).
(2) cis,cis-Muconate <=> (S)-5-Oxo-2,5-dihydrofuran-2-acetate (R06989, EC 5.5.1.1). Catalysed by muconate cycloisomerase: FND50_30055.
(3) (S)-5-Oxo-2,5-dihydrofuran-2-acetate <=> 2-Oxo-2,3-dihydrofuran-5-acetate (R06990, EC 5.3.3.4). Catalysed by muconolactone D-isomerase: catC (FND50_30050).
(4) 2-Oxo-2,3-dihydrofuran-5-acetate <=> 3-Oxoadipate. 2-Oxo-2,3-dihydrofuran-5-acetate + H2O <=> 3-Oxoadipate (R02991, EC 3.1.1.24). Catalysed by 3-oxoadipate enol-lactonase / 4-carboxymuconolactone decarboxylase: pcaD (FND50_24660).

Reaction sequence 52
(1) 3-Methyl-2-oxobutanoic acid + Acetyl-CoA <=> alpha-Isopropylmalate. alpha-Isopropylmalate + CoA <=> Acetyl-CoA + 3-Methyl-2-oxobutanoic acid + H2O (R01213, EC 2.3.3.13). Catalysed by 2-isopropylmalate synthase: leuA (FND50_03365).
(2) alpha-Isopropylmalate => (2R,3S)-3-Isopropylmalate. alpha-Isopropylmalate <=> 2-Isopropylmaleate + H2O (R03968, EC 4.2.1.33). Catalysed by 3-isopropylmalate/(R)-2-methylmalate dehydratase large subunit: leuC (FND50_01305), leuC (FND50_15030); 3-isopropylmalate/(R)-2-methylmalate dehydratase small subunit: leuD (FND50_01310), leuD (FND50_15035). Then: (2R,3S)-3-Isopropylmalate <=> 2-Isopropylmaleate + H2O (R04001, EC 4.2.1.33). Catalysed by 3-isopropylmalate/(R)-2-methylmalate dehydratase large subunit: leuC; 3-isopropylmalate/(R)-2-methylmalate dehydratase small subunit: leuD.
(3) (2R,3S)-3-Isopropylmalate <=> 4-Methyl-2-oxopentanoate. (2R,3S)-3-Isopropylmalate + NAD+ <=> (2S)-2-Isopropyl-3-oxosuccinate + NADH + H+ (R04426, EC 1.1.1.85). Catalysed by 3-isopropylmalate dehydrogenase: FND50_14990, FND50_22895. Then: 4-Methyl-2-oxopentanoate + CO2 <=> (2S)-2-Isopropyl-3-oxosuccinate (R01652). Non-enzymatic.

Reaction sequence 53
(1) D-Glucose 1-phosphate <=> dTDP-glucose. dTTP + D-Glucose 1-phosphate <=> Diphosphate + dTDP-glucose (R02328, EC 2.7.7.24). Catalysed by glucose-1-phosphate thymidylyltransferase: rfbA (FND50_02720).
(2) dTDP-glucose <=> dTDP-4-oxo-6-deoxy-D-glucose. dTDP-glucose <=> dTDP-4-oxo-6-deoxy-D-glucose + H2O (R06513, EC 4.2.1.46). Catalysed by dTDP-glucose 4,6-dehydratase: rfbB (FND50_02725).
(3) dTDP-4-oxo-6-deoxy-D-glucose <=> dTDP-4-dehydro-beta-L-rhamnose (R06514, EC 5.1.3.13). Catalysed by dTDP-4-dehydrorhamnose 3,5-epimerase: FND50_02715, FND50_11020.
(4) dTDP-4-dehydro-beta-L-rhamnose <=> dTDP-L-rhamnose. dTDP-L-rhamnose + NADP+ <=> dTDP-4-dehydro-beta-L-rhamnose + NADPH + H+ (R02777, EC 1.1.1.133). Catalysed by dTDP-4-dehydrorhamnose reductase: rfbD (FND50_14070).

Reaction sequence 54 (genes listed for only part of it)
(1) D-Glucose 1-phosphate <=> UDP-glucose. Reaction R00289 (FND50_10505), as in step 3 of reaction sequence 47.
(2) UDP-glucose <=> Amylose. UDP-glucose + Amylose <=> UDP + Amylose (R00292, EC 2.4.1.11). Catalysed by glycogen synthase: FND50_14835.
(3) From the substrate of step 1: D-Glucose 1-phosphate <=> ADP-glucose. ATP + D-Glucose 1-phosphate <=> Diphosphate + ADP-glucose (R00948, EC 2.7.7.27). Catalysed by glucose-1-phosphate adenylyltransferase: glgC (FND50_12290).
(4) ADP-glucose <=> Amylose. Reaction R02421. No gene is listed for this step.
(5) Amylose <=> Starch (R02110, EC 2.4.1.18). Catalysed by 1,4-alpha-glucan branching enzyme: glgB (FND50_25540); 1,4-alpha-glucan branching enzyme: FND50_14840.

Reaction sequence 55
(1) Octanoyl-[acp] <=> [Lipoyl-carrier protein E2]-N6-octanoyl-L-lysine. Octanoyl-[acp] + Lipoyl-carrier protein E2 <=> [Lipoyl-carrier protein E2]-N6-octanoyl-L-lysine + Acyl-carrier protein (R12427, EC 2.3.1.181). Catalysed by lipoyl(octanoyl) transferase: lipB (FND50_23740).
(2) [Lipoyl-carrier protein E2]-N6-octanoyl-L-lysine <=> Enzyme N6-(dihydrolipoyl)lysine. [Lipoyl-carrier protein E2]-N6-octanoyl-L-lysine + [Fe-S] cluster scaffold protein carrying a [4Fe-4S]2+ cluster + 2 S-Adenosyl-L-methionine + 2 Reduced [2Fe-2S] ferredoxin + 8 H+ <=> Enzyme N6-(dihydrolipoyl)lysine + [Fe-S] cluster scaffold protein + 2 Hydrogen sulfide + 4 Fe2+ + 2 L-Methionine + 2 5'-Deoxyadenosine + 2 Oxidized [2Fe-2S] ferredoxin (R12423, EC 2.8.1.8). Catalysed by lipoyl synthase: lipA (FND50_23745), lipA (FND50_32145).
(3) From the substrate of step 1: Octanoyl-[acp] <=> [Glycine cleavage system H]-N6-octanoyl-L-lysine. Octanoyl-[acp] + Glycine cleavage system H <=> [Glycine cleavage system H]-N6-octanoyl-L-lysine + Acyl-carrier protein (R12428, EC 2.3.1.181). Catalysed by lipoyl(octanoyl) transferase: lipB.
(4) [Glycine cleavage system H]-N6-octanoyl-L-lysine <=> Dihydrolipoylprotein. [Glycine cleavage system H]-N6-octanoyl-L-lysine + [Fe-S] cluster scaffold protein carrying a [4Fe-4S]2+ cluster + 2 S-Adenosyl-L-methionine + 2 Reduced [2Fe-2S] ferredoxin + 8 H+ <=> Dihydrolipoylprotein + [Fe-S] cluster scaffold protein + 2 Hydrogen sulfide + 4 Fe2+ + 2 L-Methionine + 2 5'-Deoxyadenosine + 2 Oxidized [2Fe-2S] ferredoxin (R12424, EC 2.8.1.8). Catalysed by lipoyl synthase: lipA.

Reaction sequence 56
(1) L-Ornithine <=> L-Glutamate 5-semialdehyde. L-Ornithine + 2-Oxoglutarate <=> L-Glutamate 5-semialdehyde + L-Glutamate (R00667, EC 2.6.1.13). Catalysed by ornithine--oxo-acid transaminase: rocD (FND50_13370).
(2) L-Glutamate 5-semialdehyde <=> (S)-1-Pyrroline-5-carboxylate. L-Glutamate 5-semialdehyde <=> (S)-1-Pyrroline-5-carboxylate + H2O (R03314). Non-enzymatic.
(3) (S)-1-Pyrroline-5-carboxylate <=> L-Proline. L-Proline + NAD+ <=> (S)-1-Pyrroline-5-carboxylate + NADH + H+ (R01248, EC 1.5.1.2). Catalysed by pyrroline-5-carboxylate reductase: FND50_28530. Alternatively: L-Proline + NADP+ <=> (S)-1-Pyrroline-5-carboxylate + NADPH + H+ (R01251, EC 1.5.1.2). Catalysed by pyrroline-5-carboxylate reductase: FND50_28530.
(4) L-Proline <=> (S)-1-Pyrroline-5-carboxylate. L-Proline + Quinone <=> (S)-1-Pyrroline-5-carboxylate + Hydroquinone (R01253, EC 1.5.5.2). Catalysed by proline dehydrogenase: FND50_12170, FND50_20365.

Reaction sequence 57
(1) GMP <=> Guanosine. GMP + H2O <=> Guanosine + Orthophosphate (R01227, EC 3.1.3.5). Catalysed by 5'-nucleotidase: FND50_02870; 5'-nucleotidase: FND50_29350.
(2) Guanosine <=> Guanine. Guanosine + Orthophosphate <=> Guanine + alpha-D-Ribose 1-phosphate (R02147, EC 2.4.2.1). Catalysed by purine-nucleoside phosphorylase: FND50_13830; purine-nucleoside/S-methyl-5'-thioadenosine phosphorylase / adenosine deaminase: pgeF.
(3) Guanine <=> Xanthine. Guanine + H2O <=> Xanthine + Ammonia (R01676, EC 3.5.4.3). Catalysed by guanine deaminase: FND50_01420.
(4) Xanthine <=> Urate. Reaction R02103 (FND50_21285, FND50_19395, FND50_19390, FND50_19385), as in step 1 of reaction sequence 27.

Reaction sequence 58
(1) 3-Phospho-D-glycerate <=> 3-Phosphonooxypyruvate. 3-Phospho-D-glycerate + NAD+ <=> 3-Phosphonooxypyruvate + NADH + H+ (R01513, EC 1.1.1.95). Catalysed by D-3-phosphoglycerate dehydrogenase / 2-oxoglutarate reductase: FND50_14985.
(2) 3-Phosphonooxypyruvate <=> O-Phospho-L-serine. O-Phospho-L-serine + 2-Oxoglutarate <=> 3-Phosphonooxypyruvate + L-Glutamate (R04173, EC 2.6.1.52). Catalysed by phosphoserine aminotransferase: FND50_07725.
(3) O-Phospho-L-serine <=> L-Serine. O-Phospho-L-serine + H2O <=> L-Serine + Orthophosphate (R00582, EC 3.1.3.3). Catalysed by phosphoserine phosphatase: serB (FND50_14775), FND50_33455.

Reaction sequence 59
(1) L-Glutamate <=> L-Glutamyl 5-phosphate. ATP + L-Glutamate <=> ADP + L-Glutamyl 5-phosphate (R00239, EC 2.7.2.11). Catalysed by glutamate 5-kinase: FND50_24525.
(2) L-Glutamyl 5-phosphate <=> L-Glutamate 5-semialdehyde. L-Glutamate 5-semialdehyde + Orthophosphate + NADP+ <=> L-Glutamyl 5-phosphate + NADPH + H+ (R03313, EC 1.2.1.41). Catalysed by glutamate-5-semialdehyde dehydrogenase: FND50_24475.
(3) L-Glutamate 5-semialdehyde <=> (S)-1-Pyrroline-5-carboxylate. L-Glutamate 5-semialdehyde <=> (S)-1-Pyrroline-5-carboxylate + H2O (R03314). Non-enzymatic.
(4) (S)-1-Pyrroline-5-carboxylate <=> L-Proline. Reaction R01251 (FND50_28530), as in step 3 of reaction sequence 56.

Reaction sequence 60
(1) Propanoyl-CoA <=> (S)-Methylmalonyl-CoA. ATP + Propanoyl-CoA + HCO3- <=> ADP + Orthophosphate + (S)-Methylmalonyl-CoA (R01859, EC 6.4.1.3). Catalysed by acetyl-CoA/propionyl-CoA/long-chain acyl-CoA carboxylase, biotin carboxylase, biotin carboxyl carrier protein: FND50_01080, FND50_13960; acetyl-CoA/propionyl-CoA carboxylase carboxyl transferase subunit: FND50_24000; propionyl-CoA/long-chain acyl-CoA carboxylase carboxyl transferase subunit: FND50_14010; acyl-CoA carboxylase epsilon subunit: FND50_14005.
(2) (S)-Methylmalonyl-CoA <=> (R)-Methylmalonyl-CoA. (R)-Methylmalonyl-CoA <=> (S)-Methylmalonyl-CoA (R02765, EC 5.1.99.1). Catalysed by methylmalonyl-CoA/ethylmalonyl-CoA epimerase: mce (FND50_25590).
(3) (R)-Methylmalonyl-CoA <=> Succinyl-CoA (R00833, EC 5.4.99.2). Catalysed by methylmalonyl-CoA mutase: FND50_18350, scpA (FND50_18355).

Reaction sequence 61
(1) Pyruvate + Thiamin diphosphate => 2-(alpha-Hydroxyethyl)thiamine diphosphate. Pyruvate + Thiamin diphosphate <=> 2-(alpha-Hydroxyethyl)thiamine diphosphate + CO2 (R00014, EC 1.2.4.1, 2.2.1.6). Catalysed by pyruvate dehydrogenase E1 component subunit alpha: pdhA (FND50_18820); pyruvate dehydrogenase E1 component subunit beta: FND50_18815; pyruvate dehydrogenase E1 component: aceE (FND50_23975), aceE (FND50_31185), FND50_33985; acetolactate synthase I/II/III large subunit: FND50_02155, FND50_14970, FND50_24280; acetolactate synthase I/III small subunit: ilvN.
(2) 2-(alpha-Hydroxyethyl)thiamine diphosphate + Enzyme N6-(lipoyl)lysine <=> [Dihydrolipoyllysine-residue acetyltransferase] S-acetyldihydrolipoyllysine + Thiamin diphosphate (R03270, EC 1.2.4.1). Catalysed by pyruvate dehydrogenase E1 component subunit alpha: pdhA; pyruvate dehydrogenase E1 component subunit beta: FND50_18815; pyruvate dehydrogenase E1 component: aceE, FND50_33985.
(3) [Dihydrolipoyllysine-residue acetyltransferase] S-acetyldihydrolipoyllysine => Acetyl-CoA + Enzyme N6-(dihydrolipoyl)lysine. Acetyl-CoA + Enzyme N6-(dihydrolipoyl)lysine <=> CoA + [Dihydrolipoyllysine-residue acetyltransferase] S-acetyldihydrolipoyllysine (R02569, EC 2.3.1.12). Catalysed by pyruvate dehydrogenase E2 component (dihydrolipoyllysine-residue acetyltransferase): FND50_18810, sucB (FND50_23730).
* Alternative to steps 1-3: Pyruvate <=> Acetyl-CoA. Pyruvate + CoA + NAD+ <=> Acetyl-CoA + CO2 + NADH + H+ (R00209, EC 1.2.1.104). Catalysed by pyruvate dehydrogenase E1 component subunit alpha: pdhA; pyruvate dehydrogenase E1 component subunit beta: FND50_18815; pyruvate dehydrogenase E1 component: aceE, FND50_33985; dihydrolipoyl dehydrogenase: lpdA; pyruvate dehydrogenase E2 component (dihydrolipoyllysine-residue acetyltransferase): FND50_18810, sucB. Alternatively: 2 Reduced ferredoxin + Acetyl-CoA + CO2 + 2 H+ <=> 2 Oxidized ferredoxin + Pyruvate + CoA (R01196, EC 1.2.7.11). Catalysed by 2-oxoglutarate/2-oxoacid ferredoxin oxidoreductase subunit alpha: FND50_30145; 2-oxoglutarate/2-oxoacid ferredoxin oxidoreductase subunit beta: FND50_30140.
(4) Enzyme N6-(dihydrolipoyl)lysine <=> Enzyme N6-(lipoyl)lysine. Reaction R07618 (lpdA), as in step 6 of reaction sequence 3.

Reaction sequence 62
(1) Phosphatidate <=> CDP-diacylglycerol. CTP + Phosphatidate <=> Diphosphate + CDP-diacylglycerol (R01799, EC 2.7.7.41). Catalysed by phosphatidate cytidylyltransferase: FND50_15360.
(2) CDP-diacylglycerol <=> Phosphatidylserine. CDP-diacylglycerol + L-Serine <=> CMP + Phosphatidylserine (R01800, EC 2.7.8.8). Catalysed by CDP-diacylglycerol---serine O-phosphatidyltransferase: pssA (FND50_28985).
(3) Phosphatidylserine <=> Phosphatidylethanolamine. Phosphatidylserine <=> Phosphatidylethanolamine + CO2 (R02055, EC 4.1.1.65). Catalysed by phosphatidylserine decarboxylase: FND50_28980.

Reaction sequence 63
(1) D-Fructose 6-phosphate <=> D-Mannose 6-phosphate. D-Mannose 6-phosphate <=> D-Fructose 6-phosphate (R00772, EC 5.3.1.8). Catalysed by mannose-6-phosphate isomerase: manA (FND50_14135).
(2) D-Mannose 6-phosphate <=> D-Mannose 1-phosphate (R01818, EC 5.4.2.8). Catalysed by phosphomannomutase: FND50_13825, FND50_14125.
(3) D-Mannose 1-phosphate <=> GDP-mannose. GTP + D-Mannose 1-phosphate <=> Diphosphate + GDP-mannose (R00885, EC 2.7.7.13). Catalysed by mannose-1-phosphate guanylyltransferase: FND50_14080.

Reaction sequence 64
(1) Acetyl-CoA <=> Acetyl phosphate. Acetyl-CoA + Orthophosphate <=> CoA + Acetyl phosphate (R00230, EC 2.3.1.8). Catalysed by phosphotransacetylase: FND50_00120; phosphate acetyltransferase: FND50_29170.
(2) Acetyl phosphate <=> Acetate. ATP + Acetate <=> ADP + Acetyl phosphate (R00315, EC 2.7.2.1). Catalysed by acetate kinase: FND50_29165.

Reaction sequence 65 (genes listed for only part of it)
(1) Acetyl-CoA <=> Malonyl-CoA. Reaction R00742 (FND50_14265, FND50_01080, FND50_13960, FND50_24000), as in step 1 of reaction sequence 4.
(2) Malonyl-CoA + Acyl-carrier protein <=> Malonyl-[acyl-carrier protein]. Reaction R01626 (FND50_23985, FND50_25420), as in step 2 of reaction sequence 4.
(3) Long-chain acyl-CoA + Malonyl-[acyl-carrier protein] => Long-chain 3-oxoacyl-[acyl-carrier protein]. Reaction R13257 (FND50_08765), as in step 3 of reaction sequence 4.
(4) From the product of step 2: Long-chain acyl-[acyl-carrier protein] + Malonyl-[acyl-carrier protein] => Long-chain 3-oxoacyl-[acyl-carrier protein]. Reaction R13258 (FND50_23995), as in step 4 of reaction sequence 4.
(5) Long-chain 3-oxoacyl-[acyl-carrier protein] => Long-chain (3R)-3-hydroxyacyl-[acyl-carrier protein]. Reaction R13259 (FND50_18275), as in step 5 of reaction sequence 4.
(6) Long-chain (3R)-3-hydroxyacyl-[acyl-carrier protein] => Long-chain trans-2-enoyl-[acyl-carrier protein]. Reaction R13260 (FND50_28080, hadB), as in step 6 of reaction sequence 4.
(7) Long-chain trans-2-enoyl-[acyl-carrier protein] => Long-chain acyl-[acyl-carrier protein]. Reaction R13261 (fabI), as in step 7 of reaction sequence 4.
(8) From the product of step 2: Very-long-chain acyl-[acyl-carrier protein] + Malonyl-[acyl-carrier protein] => Very-long-chain 3-oxoacyl-[acyl-carrier protein]. Reaction R13262 (FND50_23995), as in step 8 of reaction sequence 4.
(9) Very-long-chain 3-oxoacyl-[acyl-carrier protein] => Very-long-chain (3R)-3-hydroxyacyl-[acyl-carrier protein]. Reaction R13263 (FND50_18275), as in step 9 of reaction sequence 4.
(10) Very-long-chain (3R)-3-hydroxyacyl-[acyl-carrier protein] => Very-long-chain trans-2-enoyl-[acyl-carrier protein]. Reaction R13264 (FND50_28080, hadB), as in step 10 of reaction sequence 4.
(11) Very-long-chain trans-2-enoyl-[acyl-carrier protein] => Very-long-chain acyl-[acyl-carrier protein]. Reaction R13265 (fabI), as in step 11 of reaction sequence 4.
(12) From the product of step 2: Ultra-long-chain mono-unsaturated acyl-[acyl-carrier protein] + Malonyl-[acyl-carrier protein] <=> Ultra-long-chain mono-unsaturated 3-oxo-fatty acyl-[acyl-carrier protein]. Reaction R13266 (FND50_23995), as in step 12 of reaction sequence 4.
(13) Ultra-long-chain mono-unsaturated 3-oxo-fatty acyl-[acyl-carrier protein] <=> Ultra-long-chain mono-unsaturated (3R)-3-hydroxyacyl-[acyl-carrier protein]. Reaction R13267 (FND50_18275), as in step 13 of reaction sequence 4.
(14) Ultra-long-chain mono-unsaturated (3R)-3-hydroxyacyl-[acyl-carrier protein] <=> Ultra-long-chain mono-unsaturated trans-2-enoyl-[acyl-carrier protein]. Reaction R13268 (FND50_28080, hadB), as in step 14 of reaction sequence 4.
(15) Ultra-long-chain mono-unsaturated trans-2-enoyl-[acyl-carrier protein] <=> Ultra-long-chain mono-unsaturated acyl-[acyl-carrier protein]. Reaction R13269 (fabI), as in step 15 of reaction sequence 4.
(16) From the product of step 2: Ultra-long-chain di-unsaturated acyl-[acyl-carrier protein] + Malonyl-[acyl-carrier protein] <=> Ultra-long-chain di-unsaturated 3-oxo-fatty acyl-[acyl-carrier protein]. Reaction R13270. No gene is listed for this step.
(17) Ultra-long-chain di-unsaturated 3-oxo-fatty acyl-[acyl-carrier protein] <=> Ultra-long-chain di-unsaturated (3R)-3-hydroxyacyl-[acyl-carrier protein]. Ultra-long-chain di-unsaturated (3R)-3-hydroxyacyl-[acyl-carrier protein] + NADP+ <=> Ultra-long-chain di-unsaturated 3-oxo-fatty acyl-[acyl-carrier protein] + NADPH + H+ (R13271, EC 1.1.1.-). Catalysed by meromycolic acid 3-oxoacyl-[acyl-carrier protein] reductase: FND50_18275.
(18) Ultra-long-chain di-unsaturated (3R)-3-hydroxyacyl-[acyl-carrier protein] <=> Ultra-long-chain di-unsaturated trans-2-enoyl-[acyl-carrier protein]. Ultra-long-chain di-unsaturated (3R)-3-hydroxyacyl-[acyl-carrier protein] <=> Ultra-long-chain di-unsaturated trans-2-enoyl-[acyl-carrier protein] + H2O (R13272, EC 4.2.1.-). Catalysed by meromycolic acid (3R)-3-hydroxyacyl-[acyl-carrier protein] dehydratase HadB: hadB.
(19) Ultra-long-chain di-unsaturated trans-2-enoyl-[acyl-carrier protein] <=> Ultra-long-chain di-unsaturated acyl-[acyl-carrier protein]. Ultra-long-chain di-unsaturated acyl-[acyl-carrier protein] + NAD+ <=> Ultra-long-chain di-unsaturated trans-2-enoyl-[acyl-carrier protein] + NADH + H+ (R13273, EC 1.3.1.118). Catalysed by meromycolic acid enoyl-[acyl-carrier protein] reductase: fabI.

Reaction sequence 66 (genes listed for only part of it)
(1) Acetyl-CoA <=> Pyruvate. Reaction R01196 (FND50_30145, FND50_30140), as in the alternative to steps 1-3 of reaction sequence 61.
(2) Pyruvate <=> Phosphoenolpyruvate. ATP + Pyruvate + H2O <=> AMP + Phosphoenolpyruvate + Orthophosphate (R00199, EC 2.7.9.2). Catalysed by pyruvate, water dikinase: ppsA (FND50_18860).
(3) Phosphoenolpyruvate <=> Oxaloacetate. Orthophosphate + Oxaloacetate <=> H2O + Phosphoenolpyruvate + CO2 (R00345, EC 4.1.1.31). Catalysed by phosphoenolpyruvate carboxylase: FND50_18005.
* Alternative to steps 2-3: Pyruvate <=> Oxaloacetate. ATP + Pyruvate + HCO3- <=> ADP + Orthophosphate + Oxaloacetate (R00344, EC 6.4.1.1). Catalysed by pyruvate carboxylase: FND50_15120.
(4) Oxaloacetate <=> (S)-Malate. Reaction R00342 (FND50_13750), as in step 10 of reaction sequence 3.
(5) (S)-Malate <=> Fumarate. Reaction R01082 (FND50_11825, FND50_11640), as in step 9 of reaction sequence 3.
(6) Fumarate <=> Succinate. Reaction R02164 (FND50_13760, FND50_23225, FND50_13755, FND50_23220, sdhC, FND50_13765), as in step 8 of reaction sequence 3.
(7) Succinate <=> Succinyl-CoA. Reaction R00405 (sucD, sucC), as in step 7 of reaction sequence 3.
(8) Succinyl-CoA <=> 2-Oxoglutarate. Reaction R01197 (FND50_30145, FND50_30140), as in the alternative to steps 4-5 of reaction sequence 3.
(9) 2-Oxoglutarate <=> Isocitrate. Reaction R00267 (FND50_13720, FND50_21545), as in step 3 of reaction sequence 3.
(10) Isocitrate <=> cis-Aconitate. Reaction R01900 (acnA, FND50_30195), as in step 2 of reaction sequence 3.
(11) cis-Aconitate <=> Citrate. Reaction R01325 (acnA, FND50_30195), as in step 2 of reaction sequence 3.
(12) Citrate <=> (3S)-Citryl-CoA. Reaction R01322. No gene is listed for this step.
(13) (3S)-Citryl-CoA <=> Oxaloacetate + Acetyl-CoA. Reaction R00354. No gene is listed for this step.

Reaction sequence 67 (genes listed for only part of it)
(1) Catechol <=> 2-Hydroxymuconate semialdehyde. Reaction R00816. No gene is listed for this step.
(2) 2-Hydroxymuconate semialdehyde <=> 2-Hydroxymuconate. 2-Hydroxymuconate semialdehyde + NAD+ + H2O <=> 2-Hydroxymuconate + NADH + H+ (R02762, EC 1.2.1.85). Catalysed by aminomuconate-semialdehyde/2-hydroxymuconate-6-semialdehyde dehydrogenase: FND50_01600.
(3) 2-Hydroxymuconate <=> gamma-Oxalocrotonate (R03966, EC 5.3.2.6). Catalysed by 4-oxalocrotonate tautomerase: FND50_01655, FND50_23070, FND50_33620.
(4) gamma-Oxalocrotonate <=> 2-Hydroxy-2,4-pentadienoate. gamma-Oxalocrotonate <=> 2-Hydroxy-2,4-pentadienoate + CO2 (R02602, EC 4.1.1.77). Catalysed by 2-oxo-3-hexenedioate decarboxylase: FND50_01660.
* Alternative to steps 2-4: 2-Hydroxymuconate semialdehyde <=> 2-Hydroxy-2,4-pentadienoate. 2-Hydroxy-2,4-pentadienoate + Formate <=> 2-Hydroxymuconate semialdehyde + H2O (R02604, EC 3.7.1.9). Catalysed by 2-hydroxymuconate-semialdehyde hydrolase: FND50_21730.
(5) 2-Hydroxy-2,4-pentadienoate <=> 4-Hydroxy-2-oxopentanoate. Reaction R02601 (FND50_01665, FND50_04880, FND50_11295, FND50_21710), as in step 7 of reaction sequence 21.
(6) 4-Hydroxy-2-oxopentanoate <=> Pyruvate + Acetaldehyde. Reaction R00750 (dmpG), as in step 8 of reaction sequence 21.
(7) Acetaldehyde <=> Acetyl-CoA. Reaction R00228 (FND50_01590, FND50_04885, FND50_11300, FND50_21705), as in step 9 of reaction sequence 21.
(8) New starting compound: 4-Methylcatechol <=> 2-Hydroxy-5-methyl-cis,cis-muconic semialdehyde. Reaction R05295. No gene is listed for this step.
(9) 2-Hydroxy-5-methyl-cis,cis-muconic semialdehyde <=> 2-Hydroxy-5-methyl-cis,cis-muconate. 2-Hydroxy-5-methyl-cis,cis-muconic semialdehyde + NAD+ + H2O <=> 2-Hydroxy-5-methyl-cis,cis-muconate + NADH + H+ (R05353, EC 1.2.1.85). Catalysed by aminomuconate-semialdehyde/2-hydroxymuconate-6-semialdehyde dehydrogenase: FND50_01600.
(10) 2-Hydroxy-5-methyl-cis,cis-muconate <=> 2-Oxo-5-methyl-cis-muconate (R05389, EC 5.3.2.6). Catalysed by 4-oxalocrotonate tautomerase: FND50_01655, FND50_23070, FND50_33620.
(11) 2-Oxo-5-methyl-cis-muconate <=> 2-Hydroxy-cis-hex-2,4-dienoate. 2-Oxo-5-methyl-cis-muconate <=> 2-Hydroxy-cis-hex-2,4-dienoate + CO2 (R05374, EC 4.1.1.77). Catalysed by 2-oxo-3-hexenedioate decarboxylase: FND50_01660.
* Alternative to steps 9-11: 2-Hydroxy-5-methyl-cis,cis-muconic semialdehyde <=> 2-Hydroxy-cis-hex-2,4-dienoate. 2-Hydroxy-5-methyl-cis,cis-muconic semialdehyde + H2O <=> Formate + 2-Hydroxy-cis-hex-2,4-dienoate (R05865, EC 3.7.1.9). Catalysed by 2-hydroxymuconate-semialdehyde hydrolase: FND50_21730.
(12) 2-Hydroxy-cis-hex-2,4-dienoate <=> 4-Hydroxy-2-oxohexanoic acid. Reaction R05864. No gene is listed for this step.
(13) 4-Hydroxy-2-oxohexanoic acid <=> Pyruvate + Propanal. Reaction R05298. No gene is listed for this step.
(14) Propanal <=> Propanoyl-CoA. Reaction R09097. No gene is listed for this step.

Reaction sequence 68 (genes listed for only part of it)
(1) L-Glutamate <=> L-Glutamyl-tRNA(Glu). tRNA(Glu) + L-Glutamate + ATP <=> L-Glutamyl-tRNA(Glu) + Diphosphate + AMP (R05578, EC 6.1.1.17). Catalysed by glutamyl-tRNA synthetase: FND50_03120, FND50_15005.
(2) L-Glutamyl-tRNA(Glu) <=> (S)-4-Amino-5-oxopentanoate. Reaction R04109 (FND50_28490), as in step 1 of reaction sequence 16.
(3) (S)-4-Amino-5-oxopentanoate <=> 5-Aminolevulinate. Reaction R02272 (FND50_10945, hemL, FND50_35085), as in step 2 of reaction sequence 16.
(4) 5-Aminolevulinate <=> Porphobilinogen. Reaction R00036 (hemB), as in step 3 of reaction sequence 16.
(5) Porphobilinogen <=> Hydroxymethylbilane. Reaction R00084 (hemC), as in step 4 of reaction sequence 16.
(6) Hydroxymethylbilane <=> Uroporphyrinogen III. Reaction R03165 (FND50_12015, FND50_14390, FND50_28480), as in step 5 of reaction sequence 16.
(7) Uroporphyrinogen III <=> Coproporphyrinogen III. Reaction R03197 (hemE), as in step 6 of reaction sequence 16.
(8) Coproporphyrinogen III <=> Protoporphyrinogen IX. Reaction R03220 or R06895. No gene is listed for this step.
(9) Protoporphyrinogen IX <=> Protoporphyrin. Protoporphyrinogen IX + 3 Oxygen <=> Protoporphyrin + 3 Hydrogen peroxide (R03222, EC 1.3.3.4). Catalysed by protoporphyrinogen/coproporphyrinogen III oxidase: FND50_16525. Alternatively: Protoporphyrinogen IX + 3 Quinone <=> Protoporphyrin + 3 Hydroquinone (R09489, EC 1.3.5.3). Catalysed by menaquinone-dependent protoporphyrinogen oxidase: FND50_19015, FND50_34710.
(10) Protoporphyrin <=> Heme. Protoporphyrin + Fe2+ <=> Heme + 2 H+ (R00310, EC 4.98.1.1). Catalysed by protoporphyrin/coproporphyrin ferrochelatase: FND50_18285.

Reaction sequence 69
(1) Phenylacetic acid <=> Phenylacetyl-CoA. ATP + Phenylacetic acid + CoA <=> AMP + Diphosphate + Phenylacetyl-CoA (R02539, EC 6.2.1.30). Catalysed by phenylacetate-CoA ligase: paaF (FND50_31900).
(2) Phenylacetyl-CoA <=> 2-(1,2-Epoxy-1,2-dihydrophenyl)acetyl-CoA. Phenylacetyl-CoA + Oxygen + NADPH + H+ <=> 2-(1,2-Epoxy-1,2-dihydrophenyl)acetyl-CoA + H2O + NADP+ (R09838, EC 1.14.13.149). Catalysed by ring-1,2-phenylacetyl-CoA epoxidase subunit PaaA: paaA (FND50_31925); ring-1,2-phenylacetyl-CoA epoxidase subunit PaaC: paaC (FND50_31915); ring-1,2-phenylacetyl-CoA epoxidase subunit PaaD: paaJ (FND50_31910); ring-1,2-phenylacetyl-CoA epoxidase subunit PaaE: paaK (FND50_31905).
(3) 2-(1,2-Epoxy-1,2-dihydrophenyl)acetyl-CoA <=> 2-Oxepin-2(3H)-ylideneacetyl-CoA (R09837, EC 5.3.3.18). Catalysed by 2-(1,2-epoxy-1,2-dihydrophenyl)acetyl-CoA isomerase: FND50_15100, FND50_31930, FND50_34385.

Name of this pathway: Metabolic pathways - Rhodococcus sp. WB9
KEGG pathway rhwb01100
